One subsystem of AGORA2 Bacteroides sp 3 1 23, a genome-scale metabolic model of Bacteroides sp 3 1 23, version 2.01: 18 reactions and 4 genes.

1. Hydrolysis of L-alanyl-L-aspartate, EC 3.4.11.23
   L-alanyl-L-aspartate + H2O <-> L-alanine + L-aspartate  (cytosol)
   Genes: 457390.3.peg.1584 or 457390.3.peg.4204 or 457390.3.peg.642 or 457390.3.peg.764

2. Hydrolysis of L-alanyl-L-glutamine, EC 3.4.11.23
   L-alanyl-L-glutamine + H2O <-> L-alanine + L-glutamine  (cytosol)
   Genes: 457390.3.peg.1584 or 457390.3.peg.4204 or 457390.3.peg.642 or 457390.3.peg.764

3. Hydrolysis of L-alanyl-L-glutamate, EC 3.4.11.23
   L-alanyl-L-glutamate + H2O <-> L-alanine + L-glutamate  (cytosol)
   Genes: 457390.3.peg.1584 or 457390.3.peg.4204 or 457390.3.peg.642 or 457390.3.peg.764

4. Hydrolysis of L-alanylglycine, EC 3.4.11.23
   L-alanylglycine + H2O <-> L-alanine + Glycine  (cytosol)
   Genes: 457390.3.peg.1584 or 457390.3.peg.4204 or 457390.3.peg.642 or 457390.3.peg.764

5. Hydrolysis of L-alanyl-L-histidine, EC 3.4.11.23
   L-alanyl-L-histidine + H2O <-> L-alanine + L-histidine  (cytosol)
   Genes: 457390.3.peg.1584 or 457390.3.peg.4204 or 457390.3.peg.642 or 457390.3.peg.764

6. Hydrolysis of L-alanyl-L-leucine, EC 3.4.11.23
   L-alanyl-L-leucine + H2O <-> L-alanine + L-leucine  (cytosol)
   Genes: 457390.3.peg.1584 or 457390.3.peg.4204 or 457390.3.peg.642 or 457390.3.peg.764

7. Hydrolysis of L-alanyl-L-threonine, EC 3.4.11.23
   L-alanyl-L-threonine + H2O <-> L-alanine + L-threonine  (cytosol)
   Genes: 457390.3.peg.1584 or 457390.3.peg.4204 or 457390.3.peg.642 or 457390.3.peg.764

8. Hydrolysis of L-methionyl-L-alanine, EC 3.4.11.23
   H2O + L-methionyl-L-alanine <-> L-alanine + L-methionine  (cytosol)
   Genes: 457390.3.peg.1584 or 457390.3.peg.4204 or 457390.3.peg.642 or 457390.3.peg.764

9. Hydrolysis of Glycyl-L-methionine, EC 3.4.11.23
   Glycyl-L-methionine + H2O <-> Glycine + L-methionine  (cytosol)
   Genes: 457390.3.peg.1584 or 457390.3.peg.4204 or 457390.3.peg.642 or 457390.3.peg.764

10. Hydrolysis of Glycyl-L-asparagine, EC 3.4.11.23
   Glycyl-L-asparagine + H2O <-> L-asparagine + Glycine  (cytosol)
   Genes: 457390.3.peg.1584 or 457390.3.peg.4204 or 457390.3.peg.642 or 457390.3.peg.764

11. Hydrolysis of Glycyl-L-aspartate, EC 3.4.11.23
   Glycyl-L-aspartate + H2O <-> L-aspartate + Glycine  (cytosol)
   Genes: 457390.3.peg.1584 or 457390.3.peg.4204 or 457390.3.peg.642 or 457390.3.peg.764

12. Hydrolysis of Glycyl-L-glutamine, EC 3.4.11.23
   Glycyl-L-glutamine + H2O <-> L-glutamine + Glycine  (cytosol)
   Genes: 457390.3.peg.1584 or 457390.3.peg.4204 or 457390.3.peg.642 or 457390.3.peg.764

13. Hydrolysis of Glycyl-L-glutamate, EC 3.4.11.23
   Glycyl-L-glutamate + H2O <-> L-glutamate + Glycine  (cytosol)
   Genes: 457390.3.peg.1584 or 457390.3.peg.4204 or 457390.3.peg.642 or 457390.3.peg.764

14. Hydrolysis of Glycylleucine, EC 3.4.11.2
   Glycylleucine + H2O <-> Glycine + L-leucine  (cytosol)
   Genes: 457390.3.peg.1584 or 457390.3.peg.4204 or 457390.3.peg.642 or 457390.3.peg.764

15. Hydrolysis of Glycylphenylalanine, EC 3.4.11.2
   Glycylphenylalanine + H2O <-> Glycine + L-phenylalanine  (cytosol)
   Genes: 457390.3.peg.1584 or 457390.3.peg.4204 or 457390.3.peg.642 or 457390.3.peg.764

16. Hydrolysis of Prolylglycine, EC 3.4.13.18
   Glycylproline + H2O <-> Glycine + L-proline  (cytosol)
   Genes: 457390.3.peg.1584 or 457390.3.peg.4204 or 457390.3.peg.642 or 457390.3.peg.764

17. Hydrolysis of Glycyl-L-tyrosine, EC 3.4.11.23
   Glycyl-L-tyrosine + H2O <-> Glycine + L-tyrosine  (cytosol)
   Genes: 457390.3.peg.1584 or 457390.3.peg.4204 or 457390.3.peg.642 or 457390.3.peg.764

18. Gly-Cys aminopeptidase
   Gly-Cys + H2O -> L-cysteine + Glycine  (cytosol)
   Genes: 457390.3.peg.1584 or 457390.3.peg.4204 or 457390.3.peg.642 or 457390.3.peg.764

Subsystem: Peptide metabolism